One subsystem of Gut microbiome atlas model msp_1040c, a genome-scale metabolic model of Colibacter massiliensis (metagenomic species pangenome msp_1040c): 6 reactions.
The model file names no subsystems; reactions are grouped by the subsystem or pathway that their identifiers have in BiGG, VMH, KEGG or MetaCyc, so a group may be only a fragment of its pathway.

1. Acetyl-CoA:orthophosphate acetyltransferase, EC 2.3.1.8
   Phosphate + Acetyl-CoA + H+ <-> CoA + Acetylphosphate  (cytosol)

2. ATP:acetate phosphotransferase, EC 2.7.2.1, 2.7.2.15
   ADP + Acetylphosphate -> ATP + Acetate + H+  (cytosol)

3. rxn01758
   H2O + NAD + 3-Sulfinoalanine -> NADH + H+ + L-Cysteate  (cytosol)

4. 3-Sulfoalanine carboxy-lyase, EC 4.1.1.15, 4.1.1.29
   H+ + L-Cysteate -> CO2 + Taurine  (cytosol)

5. (5-Glutamyl)-peptide:amino-acid 5-glutamyltransferase, EC 2.3.2.2
   H+ + Taurine + (5-L-Glutamyl)-peptide <-> 5-Glutamyl-taurine + Peptide  (cytosol)

6. 3-Sulfino-L-alanine carboxy-lyase, EC 4.1.1.15, 4.1.1.29
   H+ + 3-Sulfinoalanine -> CO2 + Hypotaurine  (cytosol)

Subsystem: Taurine and hypotaurine metabolism